Fatty acid metabolism - Rhinolophus hipposideros (lesser horseshoe bat)
KEGG pathway rhii01212
Organism: Rhinolophus hipposideros (lesser horseshoe bat) (Eukaryotes > Animals > Mammals > Chiroptera)
Genes are placed on KEGG's reference pathway by orthology. The organism may not use every step.
Only part of this genome's gene assignments is listed here.
Class: Pathway map

Fatty acid biosynthesis, elongation (module M00083, complete in this genome)
Step 1: Acetyl-[acyl-carrier protein] + Malonyl-[acyl-carrier protein] => Acetoacetyl-[acp]. Acetyl-[acyl-carrier protein] + Malonyl-[acyl-carrier protein] <=> Acetoacetyl-[acp] + CO2 + Acyl-carrier protein (R04355, EC 2.3.1.179, 2.3.1.85). Catalysed by fatty acid synthase, animal type: FASN (308489201); 3-oxoacyl-[acyl-carrier-protein] synthase II: OXSM (308507689).
Step 2: Acetoacetyl-[acp] => (3R)-3-Hydroxybutanoyl-[acyl-carrier protein]. (3R)-3-Hydroxybutanoyl-[acyl-carrier protein] + NADP+ <=> Acetoacetyl-[acp] + NADPH + H+ (R04533, EC 2.3.1.85). Catalysed by fatty acid synthase, animal type: FASN.
Step 3: (3R)-3-Hydroxybutanoyl-[acyl-carrier protein] => But-2-enoyl-[acyl-carrier protein]. (3R)-3-Hydroxybutanoyl-[acyl-carrier protein] <=> But-2-enoyl-[acyl-carrier protein] + H2O (R04428, EC 2.3.1.85). Catalysed by fatty acid synthase, animal type: FASN.
Step 4: But-2-enoyl-[acyl-carrier protein] => Butyryl-[acp]. Butyryl-[acp] + NADP+ <=> But-2-enoyl-[acyl-carrier protein] + NADPH + H+ (R04430, EC 2.3.1.85, 1.3.1.-). Catalysed by fatty acid synthase, animal type: FASN; mitochondrial enoyl-[acyl-carrier protein] reductase / trans-2-enoyl-CoA reductase: MECR (308500772).
Step 5: Butyryl-[acp] + Malonyl-[acyl-carrier protein] => 3-Oxohexanoyl-[acp]. Butyryl-[acp] + Malonyl-[acyl-carrier protein] <=> 3-Oxohexanoyl-[acp] + CO2 + Acyl-carrier protein (R04952, EC 2.3.1.179, 2.3.1.85). Catalysed by fatty acid synthase, animal type: FASN; 3-oxoacyl-[acyl-carrier-protein] synthase II: OXSM.
Step 6: 3-Oxohexanoyl-[acp] => (3R)-3-Hydroxyhexanoyl-[acyl-carrier protein]. (3R)-3-Hydroxyhexanoyl-[acyl-carrier protein] + NADP+ <=> 3-Oxohexanoyl-[acp] + NADPH + H+ (R04953, EC 2.3.1.85). Catalysed by fatty acid synthase, animal type: FASN.
Step 7: (3R)-3-Hydroxyhexanoyl-[acyl-carrier protein] => trans-Hex-2-enoyl-[acp]. (3R)-3-Hydroxyhexanoyl-[acyl-carrier protein] <=> trans-Hex-2-enoyl-[acp] + H2O (R04954, EC 2.3.1.85). Catalysed by fatty acid synthase, animal type: FASN.
Step 8: trans-Hex-2-enoyl-[acp] => Hexanoyl-[acp]. Hexanoyl-[acp] + NADP+ <=> trans-Hex-2-enoyl-[acp] + NADPH + H+ (R04956, EC 2.3.1.85, 1.3.1.-). Catalysed by fatty acid synthase, animal type: FASN; mitochondrial enoyl-[acyl-carrier protein] reductase / trans-2-enoyl-CoA reductase: MECR.
Step 9: Hexanoyl-[acp] + Malonyl-[acyl-carrier protein] => 3-Oxooctanoyl-[acp]. Hexanoyl-[acp] + Malonyl-[acyl-carrier protein] <=> 3-Oxooctanoyl-[acp] + CO2 + Acyl-carrier protein (R04957, EC 2.3.1.179, 2.3.1.85). Catalysed by fatty acid synthase, animal type: FASN; 3-oxoacyl-[acyl-carrier-protein] synthase II: OXSM.
Step 10: 3-Oxooctanoyl-[acp] => (3R)-3-Hydroxyoctanoyl-[acyl-carrier protein]. (3R)-3-Hydroxyoctanoyl-[acyl-carrier protein] + NADP+ <=> 3-Oxooctanoyl-[acp] + NADPH + H+ (R04536, EC 2.3.1.85). Catalysed by fatty acid synthase, animal type: FASN.
Step 11: (3R)-3-Hydroxyoctanoyl-[acyl-carrier protein] => trans-Oct-2-enoyl-[acp]. (3R)-3-Hydroxyoctanoyl-[acyl-carrier protein] <=> trans-Oct-2-enoyl-[acp] + H2O (R04537, EC 2.3.1.85). Catalysed by fatty acid synthase, animal type: FASN.
Step 12: trans-Oct-2-enoyl-[acp] => Octanoyl-[acp]. Octanoyl-[acp] + NADP+ <=> trans-Oct-2-enoyl-[acp] + NADPH + H+ (R04959, EC 2.3.1.85, 1.3.1.-). Catalysed by fatty acid synthase, animal type: FASN; mitochondrial enoyl-[acyl-carrier protein] reductase / trans-2-enoyl-CoA reductase: MECR.
Step 13: Octanoyl-[acp] + Malonyl-[acyl-carrier protein] => 3-Oxodecanoyl-[acp]. Octanoyl-[acp] + Malonyl-[acyl-carrier protein] <=> 3-Oxodecanoyl-[acp] + CO2 + Acyl-carrier protein (R04960, EC 2.3.1.179, 2.3.1.85). Catalysed by fatty acid synthase, animal type: FASN; 3-oxoacyl-[acyl-carrier-protein] synthase II: OXSM.
Step 14: 3-Oxodecanoyl-[acp] => (3R)-3-Hydroxydecanoyl-[acyl-carrier protein]. (3R)-3-Hydroxydecanoyl-[acyl-carrier protein] + NADP+ <=> 3-Oxodecanoyl-[acp] + NADPH (R04534, EC 2.3.1.85). Catalysed by fatty acid synthase, animal type: FASN.
Step 15: (3R)-3-Hydroxydecanoyl-[acyl-carrier protein] => trans-Dec-2-enoyl-[acp]. (3R)-3-Hydroxydecanoyl-[acyl-carrier protein] <=> trans-Dec-2-enoyl-[acp] + H2O (R04535, EC 2.3.1.85). Catalysed by fatty acid synthase, animal type: FASN.
Step 16: trans-Dec-2-enoyl-[acp] => Decanoyl-[acp]. Decanoyl-[acp] + NADP+ <=> trans-Dec-2-enoyl-[acp] + NADPH + H+ (R04962, EC 2.3.1.85, 1.3.1.-). Catalysed by fatty acid synthase, animal type: FASN; mitochondrial enoyl-[acyl-carrier protein] reductase / trans-2-enoyl-CoA reductase: MECR.
Step 17: Decanoyl-[acp] + Malonyl-[acyl-carrier protein] => 3-Oxododecanoyl-[acp]. Decanoyl-[acp] + Malonyl-[acyl-carrier protein] <=> 3-Oxododecanoyl-[acp] + CO2 + Acyl-carrier protein (R04963, EC 2.3.1.179, 2.3.1.85). Catalysed by fatty acid synthase, animal type: FASN; 3-oxoacyl-[acyl-carrier-protein] synthase II: OXSM.
Step 18: 3-Oxododecanoyl-[acp] => (3R)-3-Hydroxydodecanoyl-[acyl-carrier protein]. (3R)-3-Hydroxydodecanoyl-[acyl-carrier protein] + NADP+ <=> 3-Oxododecanoyl-[acp] + NADPH + H+ (R04964, EC 2.3.1.85). Catalysed by fatty acid synthase, animal type: FASN.
Step 19: (3R)-3-Hydroxydodecanoyl-[acyl-carrier protein] => trans-Dodec-2-enoyl-[acp]. (3R)-3-Hydroxydodecanoyl-[acyl-carrier protein] <=> trans-Dodec-2-enoyl-[acp] + H2O (R04965, EC 2.3.1.85). Catalysed by fatty acid synthase, animal type: FASN.
Step 20: trans-Dodec-2-enoyl-[acp] => Dodecanoyl-[acyl-carrier protein]. Dodecanoyl-[acyl-carrier protein] + NADP+ <=> trans-Dodec-2-enoyl-[acp] + NADPH + H+ (R04725, EC 2.3.1.85, 1.3.1.-). Catalysed by fatty acid synthase, animal type: FASN; mitochondrial enoyl-[acyl-carrier protein] reductase / trans-2-enoyl-CoA reductase: MECR.
Step 21: Dodecanoyl-[acyl-carrier protein] + Malonyl-[acyl-carrier protein] => 3-Oxotetradecanoyl-[acp]. Dodecanoyl-[acyl-carrier protein] + Malonyl-[acyl-carrier protein] <=> 3-Oxotetradecanoyl-[acp] + CO2 + Acyl-carrier protein (R04726, EC 2.3.1.179, 2.3.1.85). Catalysed by fatty acid synthase, animal type: FASN; 3-oxoacyl-[acyl-carrier-protein] synthase II: OXSM.
Step 22: 3-Oxotetradecanoyl-[acp] => (3R)-3-Hydroxytetradecanoyl-[acyl-carrier protein]. (3R)-3-Hydroxytetradecanoyl-[acyl-carrier protein] + NADP+ <=> 3-Oxotetradecanoyl-[acp] + NADPH + H+ (R04566, EC 2.3.1.85). Catalysed by fatty acid synthase, animal type: FASN.
Step 23: (3R)-3-Hydroxytetradecanoyl-[acyl-carrier protein] => trans-Tetradec-2-enoyl-[acp]. (3R)-3-Hydroxytetradecanoyl-[acyl-carrier protein] <=> trans-Tetradec-2-enoyl-[acp] + H2O (R04568, EC 2.3.1.85). Catalysed by fatty acid synthase, animal type: FASN.
Step 24: trans-Tetradec-2-enoyl-[acp] => Tetradecanoyl-[acp]. Tetradecanoyl-[acp] + NADP+ <=> trans-Tetradec-2-enoyl-[acp] + NADPH + H+ (R04967, EC 2.3.1.85, 1.3.1.-). Catalysed by fatty acid synthase, animal type: FASN; mitochondrial enoyl-[acyl-carrier protein] reductase / trans-2-enoyl-CoA reductase: MECR.
Step 25: Tetradecanoyl-[acp] + Malonyl-[acyl-carrier protein] => 3-Oxohexadecanoyl-[acp]. Tetradecanoyl-[acp] + Malonyl-[acyl-carrier protein] <=> 3-Oxohexadecanoyl-[acp] + CO2 + Acyl-carrier protein (R04968, EC 2.3.1.179, 2.3.1.85). Catalysed by fatty acid synthase, animal type: FASN; 3-oxoacyl-[acyl-carrier-protein] synthase II: OXSM.
Step 26: 3-Oxohexadecanoyl-[acp] => (3R)-3-Hydroxypalmitoyl-[acyl-carrier protein]. (3R)-3-Hydroxypalmitoyl-[acyl-carrier protein] + NADP+ <=> 3-Oxohexadecanoyl-[acp] + NADPH + H+ (R04543, EC 2.3.1.85). Catalysed by fatty acid synthase, animal type: FASN.
Step 27: (3R)-3-Hydroxypalmitoyl-[acyl-carrier protein] => trans-Hexadec-2-enoyl-[acp]. (3R)-3-Hydroxypalmitoyl-[acyl-carrier protein] <=> trans-Hexadec-2-enoyl-[acp] + H2O (R04544, EC 2.3.1.85). Catalysed by fatty acid synthase, animal type: FASN.
Step 28: trans-Hexadec-2-enoyl-[acp] => Hexadecanoyl-[acp]. Hexadecanoyl-[acp] + NADP+ <=> trans-Hexadec-2-enoyl-[acp] + NADPH + H+ (R04970, EC 2.3.1.85, 1.3.1.-). Catalysed by fatty acid synthase, animal type: FASN; mitochondrial enoyl-[acyl-carrier protein] reductase / trans-2-enoyl-CoA reductase: MECR.

beta-Oxidation (module M00087, complete in this genome)
Step 1: Palmitoyl-CoA => trans-Hexadec-2-enoyl-CoA. Palmitoyl-CoA + FAD <=> trans-Hexadec-2-enoyl-CoA + FADH2 (R01279, EC 1.3.3.6, 1.3.8.7). Catalysed by acyl-CoA oxidase: ACOX1 (308488154), ACOX3 (308503105); acyl-CoA dehydrogenase: ACADM (308501139).
Step 2: trans-Hexadec-2-enoyl-CoA <=> (S)-3-Hydroxyhexadecanoyl-CoA. (S)-3-Hydroxyhexadecanoyl-CoA <=> trans-Hexadec-2-enoyl-CoA + H2O (R04738, EC 4.2.1.17). Catalysed by enoyl-CoA hydratase: ECHS1 (308508377); enoyl-CoA hydratase / 3-hydroxyacyl-CoA dehydrogenase / 3,2-trans-enoyl-CoA isomerase: EHHADH (308507154); enoyl-CoA hydratase / long-chain 3-hydroxyacyl-CoA dehydrogenase: HADHA (308505869).
Step 3: (S)-3-Hydroxyhexadecanoyl-CoA <=> 3-Oxopalmitoyl-CoA. (S)-3-Hydroxyhexadecanoyl-CoA + NAD+ <=> 3-Oxopalmitoyl-CoA + NADH + H+ (R04737, EC 1.1.1.211, 1.1.1.35). Catalysed by enoyl-CoA hydratase / 3-hydroxyacyl-CoA dehydrogenase / 3,2-trans-enoyl-CoA isomerase: EHHADH; enoyl-CoA hydratase / long-chain 3-hydroxyacyl-CoA dehydrogenase: HADHA.
Step 4: 3-Oxopalmitoyl-CoA <=> Tetradecanoyl-CoA + Acetyl-CoA. Tetradecanoyl-CoA + Acetyl-CoA <=> CoA + 3-Oxopalmitoyl-CoA (R03991, EC 2.3.1.16). Catalysed by acetyl-CoA acyltransferase 2: ACAA2 (308510015).
Step 5: Tetradecanoyl-CoA => trans-Tetradec-2-enoyl-CoA. Tetradecanoyl-CoA + FAD <=> trans-Tetradec-2-enoyl-CoA + FADH2 (R03990, EC 1.3.3.6, 1.3.8.7). Catalysed by acyl-CoA oxidase: ACOX1, ACOX3; acyl-CoA dehydrogenase: ACADM.
Step 6: trans-Tetradec-2-enoyl-CoA <=> (S)-3-Hydroxytetradecanoyl-CoA. (S)-3-Hydroxytetradecanoyl-CoA <=> trans-Tetradec-2-enoyl-CoA + H2O (R04740, EC 4.2.1.17). Catalysed by enoyl-CoA hydratase: ECHS1; enoyl-CoA hydratase / 3-hydroxyacyl-CoA dehydrogenase / 3,2-trans-enoyl-CoA isomerase: EHHADH; enoyl-CoA hydratase / long-chain 3-hydroxyacyl-CoA dehydrogenase: HADHA.
Step 7: (S)-3-Hydroxytetradecanoyl-CoA <=> 3-Oxotetradecanoyl-CoA. (S)-3-Hydroxytetradecanoyl-CoA + NAD+ <=> 3-Oxotetradecanoyl-CoA + NADH (R04739, EC 1.1.1.211, 1.1.1.35). Catalysed by enoyl-CoA hydratase / 3-hydroxyacyl-CoA dehydrogenase / 3,2-trans-enoyl-CoA isomerase: EHHADH; enoyl-CoA hydratase / long-chain 3-hydroxyacyl-CoA dehydrogenase: HADHA.
Step 8: 3-Oxotetradecanoyl-CoA <=> Lauroyl-CoA + Acetyl-CoA. Lauroyl-CoA + Acetyl-CoA <=> CoA + 3-Oxotetradecanoyl-CoA (R03858, EC 2.3.1.16). Catalysed by acetyl-CoA acyltransferase 2: ACAA2.
Step 9: Lauroyl-CoA => 2-trans-Dodecenoyl-CoA. Lauroyl-CoA + FAD <=> 2-trans-Dodecenoyl-CoA + FADH2 (R03857, EC 1.3.3.6, 1.3.8.7). Catalysed by acyl-CoA oxidase: ACOX1, ACOX3; acyl-CoA dehydrogenase: ACADM.
Step 10: 2-trans-Dodecenoyl-CoA <=> (S)-3-Hydroxydodecanoyl-CoA. (S)-3-Hydroxydodecanoyl-CoA <=> 2-trans-Dodecenoyl-CoA + H2O (R04170, EC 4.2.1.17). Catalysed by enoyl-CoA hydratase: ECHS1; enoyl-CoA hydratase / 3-hydroxyacyl-CoA dehydrogenase / 3,2-trans-enoyl-CoA isomerase: EHHADH; enoyl-CoA hydratase / long-chain 3-hydroxyacyl-CoA dehydrogenase: HADHA.
Step 11: (S)-3-Hydroxydodecanoyl-CoA <=> 3-Oxododecanoyl-CoA. (S)-3-Hydroxydodecanoyl-CoA + NAD+ <=> 3-Oxododecanoyl-CoA + NADH + H+ (R04741, EC 1.1.1.211, 1.1.1.35). Catalysed by enoyl-CoA hydratase / 3-hydroxyacyl-CoA dehydrogenase / 3,2-trans-enoyl-CoA isomerase: EHHADH; enoyl-CoA hydratase / long-chain 3-hydroxyacyl-CoA dehydrogenase: HADHA.
Step 12: 3-Oxododecanoyl-CoA <=> Decanoyl-CoA + Acetyl-CoA. Decanoyl-CoA + Acetyl-CoA <=> CoA + 3-Oxododecanoyl-CoA (R04742, EC 2.3.1.16). Catalysed by acetyl-CoA acyltransferase 2: ACAA2.
Step 13: Decanoyl-CoA => trans-Dec-2-enoyl-CoA. Decanoyl-CoA + FAD <=> trans-Dec-2-enoyl-CoA + FADH2 (R04754, EC 1.3.3.6, 1.3.8.7). Catalysed by acyl-CoA oxidase: ACOX1, ACOX3; acyl-CoA dehydrogenase: ACADM.
Step 14: trans-Dec-2-enoyl-CoA <=> (S)-Hydroxydecanoyl-CoA. (S)-Hydroxydecanoyl-CoA <=> trans-Dec-2-enoyl-CoA + H2O (R04744, EC 4.2.1.17). Catalysed by enoyl-CoA hydratase: ECHS1; enoyl-CoA hydratase / 3-hydroxyacyl-CoA dehydrogenase / 3,2-trans-enoyl-CoA isomerase: EHHADH; enoyl-CoA hydratase / long-chain 3-hydroxyacyl-CoA dehydrogenase: HADHA.
Step 15: (S)-Hydroxydecanoyl-CoA <=> 3-Oxodecanoyl-CoA. (S)-Hydroxydecanoyl-CoA + NAD+ <=> 3-Oxodecanoyl-CoA + NADH + H+ (R04743, EC 1.1.1.211, 1.1.1.35). Catalysed by enoyl-CoA hydratase / 3-hydroxyacyl-CoA dehydrogenase / 3,2-trans-enoyl-CoA isomerase: EHHADH; enoyl-CoA hydratase / long-chain 3-hydroxyacyl-CoA dehydrogenase: HADHA.
Step 16: 3-Oxodecanoyl-CoA <=> Octanoyl-CoA + Acetyl-CoA. Octanoyl-CoA + Acetyl-CoA <=> CoA + 3-Oxodecanoyl-CoA (R03778, EC 2.3.1.16). Catalysed by acetyl-CoA acyltransferase 2: ACAA2.
Step 17: Octanoyl-CoA => trans-Oct-2-enoyl-CoA. Octanoyl-CoA + FAD <=> trans-Oct-2-enoyl-CoA + FADH2 (R03777, EC 1.3.3.6, 1.3.8.7). Catalysed by acyl-CoA oxidase: ACOX1, ACOX3; acyl-CoA dehydrogenase: ACADM.
Step 18: trans-Oct-2-enoyl-CoA <=> (S)-3-Hydroxyoctanoyl-CoA. (S)-3-Hydroxyoctanoyl-CoA <=> trans-Oct-2-enoyl-CoA + H2O (R04746, EC 4.2.1.17). Catalysed by enoyl-CoA hydratase: ECHS1; enoyl-CoA hydratase / 3-hydroxyacyl-CoA dehydrogenase / 3,2-trans-enoyl-CoA isomerase: EHHADH; enoyl-CoA hydratase / long-chain 3-hydroxyacyl-CoA dehydrogenase: HADHA.
Step 19: (S)-3-Hydroxyoctanoyl-CoA <=> 3-Oxooctanoyl-CoA. (S)-3-Hydroxyoctanoyl-CoA + NAD+ <=> 3-Oxooctanoyl-CoA + NADH + H+ (R04745, EC 1.1.1.211, 1.1.1.35). Catalysed by enoyl-CoA hydratase / 3-hydroxyacyl-CoA dehydrogenase / 3,2-trans-enoyl-CoA isomerase: EHHADH; enoyl-CoA hydratase / long-chain 3-hydroxyacyl-CoA dehydrogenase: HADHA.
Step 20: 3-Oxooctanoyl-CoA <=> Hexanoyl-CoA + Acetyl-CoA. Hexanoyl-CoA + Acetyl-CoA <=> CoA + 3-Oxooctanoyl-CoA (R04747, EC 2.3.1.16). Catalysed by acetyl-CoA acyltransferase 2: ACAA2.
Step 21: Hexanoyl-CoA => trans-Hex-2-enoyl-CoA. Hexanoyl-CoA + FAD <=> trans-Hex-2-enoyl-CoA + FADH2 (R04751, EC 1.3.3.6, 1.3.8.7). Catalysed by acyl-CoA oxidase: ACOX1, ACOX3; acyl-CoA dehydrogenase: ACADM.
Step 22: trans-Hex-2-enoyl-CoA <=> (S)-Hydroxyhexanoyl-CoA. (S)-Hydroxyhexanoyl-CoA <=> trans-Hex-2-enoyl-CoA + H2O (R04749, EC 4.2.1.17). Catalysed by enoyl-CoA hydratase: ECHS1; enoyl-CoA hydratase / 3-hydroxyacyl-CoA dehydrogenase / 3,2-trans-enoyl-CoA isomerase: EHHADH; enoyl-CoA hydratase / long-chain 3-hydroxyacyl-CoA dehydrogenase: HADHA.
Step 23: (S)-Hydroxyhexanoyl-CoA <=> 3-Oxohexanoyl-CoA. (S)-Hydroxyhexanoyl-CoA + NAD+ <=> 3-Oxohexanoyl-CoA + NADH + H+ (R04748, EC 1.1.1.211, 1.1.1.35). Catalysed by enoyl-CoA hydratase / 3-hydroxyacyl-CoA dehydrogenase / 3,2-trans-enoyl-CoA isomerase: EHHADH; enoyl-CoA hydratase / long-chain 3-hydroxyacyl-CoA dehydrogenase: HADHA.
Step 24: 3-Oxohexanoyl-CoA <=> Butanoyl-CoA + Acetyl-CoA. Acetyl-CoA + Butanoyl-CoA <=> CoA + 3-Oxohexanoyl-CoA (R01177, EC 2.3.1.16). Catalysed by acetyl-CoA acyltransferase 2: ACAA2.
Step 25: Butanoyl-CoA <=> Crotonoyl-CoA. Butanoyl-CoA + FAD <=> FADH2 + Crotonoyl-CoA (R01175, EC 1.3.3.6, 1.3.8.7). Catalysed by acyl-CoA oxidase: ACOX1, ACOX3; acyl-CoA dehydrogenase: ACADM.
Step 26: Crotonoyl-CoA <=> (S)-3-Hydroxybutanoyl-CoA. (S)-3-Hydroxybutanoyl-CoA <=> Crotonoyl-CoA + H2O (R03026, EC 4.2.1.17). Catalysed by enoyl-CoA hydratase: ECHS1; enoyl-CoA hydratase / 3-hydroxyacyl-CoA dehydrogenase / 3,2-trans-enoyl-CoA isomerase: EHHADH; enoyl-CoA hydratase / long-chain 3-hydroxyacyl-CoA dehydrogenase: HADHA.
Step 27: (S)-3-Hydroxybutanoyl-CoA <=> Acetoacetyl-CoA. (S)-3-Hydroxybutanoyl-CoA + NAD+ <=> Acetoacetyl-CoA + NADH + H+ (R01975, EC 1.1.1.35). Catalysed by enoyl-CoA hydratase / 3-hydroxyacyl-CoA dehydrogenase / 3,2-trans-enoyl-CoA isomerase: EHHADH.
Step 28: Acetoacetyl-CoA <=> Acetyl-CoA. 2 Acetyl-CoA <=> CoA + Acetoacetyl-CoA (R00238, EC 2.3.1.16). Catalysed by acetyl-CoA acyltransferase 2: ACAA2.

Fatty acid elongation in mitochondria (module M00085, complete in this genome)
Step 1: Acyl-CoA + Acetyl-CoA => 3-Oxoacyl-CoA. Acyl-CoA + Acetyl-CoA <=> CoA + 3-Oxoacyl-CoA (R00391, EC 2.3.1.16). Catalysed by acetyl-CoA acyltransferase 2: ACAA2.
Step 2: 3-Oxoacyl-CoA => (3S)-3-Hydroxyacyl-CoA. (3S)-3-Hydroxyacyl-CoA + NAD+ <=> 3-Oxoacyl-CoA + NADH + H+ (R01778, EC 1.1.1.211). Catalysed by enoyl-CoA hydratase / long-chain 3-hydroxyacyl-CoA dehydrogenase: HADHA.
Step 3: (3S)-3-Hydroxyacyl-CoA => trans-2,3-Dehydroacyl-CoA. (3S)-3-Hydroxyacyl-CoA <=> trans-2,3-Dehydroacyl-CoA + H2O (R02685, EC 4.2.1.17). Catalysed by enoyl-CoA hydratase: ECHS1; enoyl-CoA hydratase / long-chain 3-hydroxyacyl-CoA dehydrogenase: HADHA.
Step 4: trans-2,3-Dehydroacyl-CoA => Acyl-CoA. Acyl-CoA + NADP+ <=> trans-2,3-Dehydroacyl-CoA + NADPH + H+ (R07162, EC 1.3.1.38). Catalysed by mitochondrial enoyl-[acyl-carrier protein] reductase / trans-2-enoyl-CoA reductase: MECR.
Step 5: From the substrate of step 1: Butanoyl-CoA + Acetyl-CoA <=> 3-Oxohexanoyl-CoA. Reaction R01177 (ACAA2), as in step 24 of module M00087.
Step 6: 3-Oxohexanoyl-CoA <=> (S)-Hydroxyhexanoyl-CoA. Reaction R04748 (EHHADH, HADHA), as in step 23 of module M00087.
Step 7: (S)-Hydroxyhexanoyl-CoA <=> trans-Hex-2-enoyl-CoA. Reaction R04749 (ECHS1, EHHADH, HADHA), as in step 22 of module M00087.
Step 8: trans-Hex-2-enoyl-CoA => Hexanoyl-CoA. trans-Hex-2-enoyl-CoA + NADPH + H+ <=> Hexanoyl-CoA + NADP+ (R06985, EC 1.3.1.38). Catalysed by mitochondrial enoyl-[acyl-carrier protein] reductase / trans-2-enoyl-CoA reductase: MECR.
Step 9: Hexanoyl-CoA + Acetyl-CoA <=> 3-Oxooctanoyl-CoA. Reaction R04747 (ACAA2), as in step 20 of module M00087.
Step 10: 3-Oxooctanoyl-CoA <=> (S)-3-Hydroxyoctanoyl-CoA. Reaction R04745 (EHHADH, HADHA), as in step 19 of module M00087.
Step 11: (S)-3-Hydroxyoctanoyl-CoA <=> trans-Oct-2-enoyl-CoA. Reaction R04746 (ECHS1, EHHADH, HADHA), as in step 18 of module M00087.
Step 12: trans-Oct-2-enoyl-CoA => Octanoyl-CoA. Octanoyl-CoA + NADP+ <=> trans-Oct-2-enoyl-CoA + NADPH + H+ (R03776, EC 1.3.1.38). Catalysed by mitochondrial enoyl-[acyl-carrier protein] reductase / trans-2-enoyl-CoA reductase: MECR.
Step 13: Octanoyl-CoA + Acetyl-CoA <=> 3-Oxodecanoyl-CoA. Reaction R03778 (ACAA2), as in step 16 of module M00087.
Step 14: 3-Oxodecanoyl-CoA <=> (S)-Hydroxydecanoyl-CoA. Reaction R04743 (EHHADH, HADHA), as in step 15 of module M00087.
Step 15: (S)-Hydroxydecanoyl-CoA <=> trans-Dec-2-enoyl-CoA. Reaction R04744 (ECHS1, EHHADH, HADHA), as in step 14 of module M00087.
Step 16: trans-Dec-2-enoyl-CoA => Decanoyl-CoA. Decanoyl-CoA + NADP+ <=> trans-Dec-2-enoyl-CoA + NADPH + H+ (R04753, EC 1.3.1.38). Catalysed by mitochondrial enoyl-[acyl-carrier protein] reductase / trans-2-enoyl-CoA reductase: MECR.
Step 17: Decanoyl-CoA + Acetyl-CoA <=> 3-Oxododecanoyl-CoA. Reaction R04742 (ACAA2), as in step 12 of module M00087.
Step 18: 3-Oxododecanoyl-CoA <=> (S)-3-Hydroxydodecanoyl-CoA. Reaction R04741 (EHHADH, HADHA), as in step 11 of module M00087.
Step 19: (S)-3-Hydroxydodecanoyl-CoA <=> 2-trans-Dodecenoyl-CoA. Reaction R04170 (ECHS1, EHHADH, HADHA), as in step 10 of module M00087.
Step 20: 2-trans-Dodecenoyl-CoA => Lauroyl-CoA. Lauroyl-CoA + NADP+ <=> 2-trans-Dodecenoyl-CoA + NADPH + H+ (R03856, EC 1.3.1.38). Catalysed by mitochondrial enoyl-[acyl-carrier protein] reductase / trans-2-enoyl-CoA reductase: MECR.
Step 21: Lauroyl-CoA + Acetyl-CoA <=> 3-Oxotetradecanoyl-CoA. Reaction R03858 (ACAA2), as in step 8 of module M00087.
Step 22: 3-Oxotetradecanoyl-CoA <=> (S)-3-Hydroxytetradecanoyl-CoA. Reaction R04739 (EHHADH, HADHA), as in step 7 of module M00087.
Step 23: (S)-3-Hydroxytetradecanoyl-CoA <=> trans-Tetradec-2-enoyl-CoA. Reaction R04740 (ECHS1, EHHADH, HADHA), as in step 6 of module M00087.
Step 24: trans-Tetradec-2-enoyl-CoA => Tetradecanoyl-CoA. Tetradecanoyl-CoA + NADP+ <=> trans-Tetradec-2-enoyl-CoA + NADPH + H+ (R03989, EC 1.3.1.38). Catalysed by mitochondrial enoyl-[acyl-carrier protein] reductase / trans-2-enoyl-CoA reductase: MECR.
Step 25: Tetradecanoyl-CoA + Acetyl-CoA <=> 3-Oxopalmitoyl-CoA. Reaction R03991 (ACAA2), as in step 4 of module M00087.
Step 26: 3-Oxopalmitoyl-CoA <=> (S)-3-Hydroxyhexadecanoyl-CoA. Reaction R04737 (EHHADH, HADHA), as in step 3 of module M00087.
Step 27: (S)-3-Hydroxyhexadecanoyl-CoA <=> trans-Hexadec-2-enoyl-CoA. Reaction R04738 (ECHS1, EHHADH, HADHA), as in step 2 of module M00087.
Step 28: trans-Hexadec-2-enoyl-CoA => Palmitoyl-CoA. Palmitoyl-CoA + NADP+ <=> trans-Hexadec-2-enoyl-CoA + NADPH + H+ (R01278, EC 1.3.1.38). Catalysed by mitochondrial enoyl-[acyl-carrier protein] reductase / trans-2-enoyl-CoA reductase: MECR.

beta-Oxidation, peroxisome, VLCFA (module M00861, partly present)
Step 1: (6Z,9Z,12Z,15Z,18Z,21Z)-Tetracosahexaenoyl-CoA => (2E,6Z,9Z,12Z,15Z,18Z,21Z)-Tetracosaheptaenoyl-CoA. (6Z,9Z,12Z,15Z,18Z,21Z)-Tetracosahexaenoyl-CoA + Oxygen <=> (2E,6Z,9Z,12Z,15Z,18Z,21Z)-Tetracosaheptaenoyl-CoA + Hydrogen peroxide (R07934, EC 1.3.3.6). Catalysed by acyl-CoA oxidase: ACOX1, ACOX3.
Step 2: (2E,6Z,9Z,12Z,15Z,18Z,21Z)-Tetracosaheptaenoyl-CoA => (3R,6Z,9Z,12Z,15Z,18Z,21Z)-3-Hydroxytetracosahexaenoyl-CoA. Reaction R07935.
Step 3: (3R,6Z,9Z,12Z,15Z,18Z,21Z)-3-Hydroxytetracosahexaenoyl-CoA => (6Z,9Z,12Z,15Z,18Z,21Z)-3-Oxotetracosahexaenoyl-CoA. Reaction R07936.
Step 4: (6Z,9Z,12Z,15Z,18Z,21Z)-3-Oxotetracosahexaenoyl-CoA => (4Z,7Z,10Z,13Z,16Z,19Z)-Docosahexaenoyl-CoA. (4Z,7Z,10Z,13Z,16Z,19Z)-Docosahexaenoyl-CoA + Acetyl-CoA <=> CoA + (6Z,9Z,12Z,15Z,18Z,21Z)-3-Oxotetracosahexaenoyl-CoA (R07937, EC 2.3.1.176). Catalysed by sterol carrier protein 2: SCP2 (308500787).
Step 5: New starting compound: (6Z,9Z,12Z,15Z,18Z)-Tetracosapentaenoyl-CoA => (2E,6Z,9Z,12Z,15Z,18Z)-Tetracosahexaenoyl-CoA. (6Z,9Z,12Z,15Z,18Z)-Tetracosapentaenoyl-CoA + Oxygen <=> (2E,6Z,9Z,12Z,15Z,18Z)-Tetracosahexaenoyl-CoA + Hydrogen peroxide (R07950, EC 1.3.3.6). Catalysed by acyl-CoA oxidase: ACOX1, ACOX3.
Step 6: (2E,6Z,9Z,12Z,15Z,18Z)-Tetracosahexaenoyl-CoA => (3R,6Z,9Z,12Z,15Z,18Z)-3-Hydroxytetracosapentaenoyl-CoA. Reaction R07951.
Step 7: (3R,6Z,9Z,12Z,15Z,18Z)-3-Hydroxytetracosapentaenoyl-CoA => (6Z,9Z,12Z,15Z,18Z)-3-Oxotetracosapentaenoyl-CoA. Reaction R07952.
Step 8: (6Z,9Z,12Z,15Z,18Z)-3-Oxotetracosapentaenoyl-CoA => (4Z,7Z,10Z,13Z,16Z)-Docosapentaenoyl-CoA. (4Z,7Z,10Z,13Z,16Z)-Docosapentaenoyl-CoA + Acetyl-CoA <=> CoA + (6Z,9Z,12Z,15Z,18Z)-3-Oxotetracosapentaenoyl-CoA (R07953, EC 2.3.1.176). Catalysed by sterol carrier protein 2: SCP2.

Fatty acid biosynthesis, initiation (module M00082, partly present)
Step 1: Acetyl-CoA => Malonyl-CoA. Reaction R00742.
Step 2: Malonyl-CoA => Malonyl-[acyl-carrier protein]. Malonyl-CoA + Acyl-carrier protein <=> CoA + Malonyl-[acyl-carrier protein] (R01626, EC 2.3.1.85). Catalysed by fatty acid synthase, animal type: FASN.
Step 3: From the substrate of step 1: Acetyl-CoA => Acetyl-[acyl-carrier protein]. Acetyl-CoA + Acyl-carrier protein <=> CoA + Acetyl-[acyl-carrier protein] (R01624, EC 2.3.1.85). Catalysed by fatty acid synthase, animal type: FASN.
Step 4: Acetyl-[acyl-carrier protein] + Malonyl-[acyl-carrier protein] => Acetoacetyl-[acp]. Reaction R04355 (FASN, OXSM), as in step 1 of module M00083.

Further reactions
- Hexadecanoic acid => Palmitoyl-CoA. ATP + Hexadecanoic acid + CoA <=> AMP + Palmitoyl-CoA + Diphosphate (R01280, EC 6.2.1.3). Catalysed by long-chain-fatty-acid---CoA ligase: ACSL6 (308491996), ACSL4 (308495452), ACSL1 (308497000), ACSL3 (308498578), ACSL5 (308507976).
- Hexadecanoyl-[acp] => Hexadecanoic acid. Hexadecanoyl-[acp] + H2O <=> Acyl-carrier protein + Hexadecanoic acid (R01706, EC 2.3.1.85). Catalysed by fatty acid synthase, animal type: FASN.
- Hexadecanoyl-[acp] => 3-Oxostearoyl-[acp]. Hexadecanoyl-[acp] + Malonyl-[acyl-carrier protein] <=> 3-Oxostearoyl-[acp] + Acyl-carrier protein + CO2 (R07762, EC 2.3.1.179). Catalysed by 3-oxoacyl-[acyl-carrier-protein] synthase II: OXSM.
- Palmitoyl-CoA => Hexadecanoic acid. Palmitoyl-CoA + H2O <=> CoA + Hexadecanoic acid (R01274, EC 3.1.2.22). Catalysed by palmitoyl-protein thioesterase: PPT2 (308496083), PPT1 (308501143).
- (2E)-Octadecenoyl-CoA => Stearoyl-CoA. (2E)-Octadecenoyl-CoA + NADPH + H+ <=> Stearoyl-CoA + NADP+ (R07761, EC 1.3.1.93). Catalysed by very-long-chain enoyl-CoA reductase: TECR (308508704).
- Links Stearoyl-CoA and Oleoyl-CoA. Stearoyl-CoA + 2 Ferrocytochrome b5 + Oxygen + 2 H+ <=> Oleoyl-CoA + 2 Ferricytochrome b5 + 2 H2O (R02222, EC 1.14.19.1). Catalysed by stearoyl-CoA desaturase (Delta-9 desaturase): SCD5 (308501309), SCD (308507881).
- L-Palmitoylcarnitine => Palmitoyl-CoA. Palmitoyl-CoA + L-Carnitine <=> CoA + L-Palmitoylcarnitine (R01923, EC 2.3.1.21). Catalysed by carnitine O-palmitoyltransferase 2: CPT2 (308501096); carnitine O-palmitoyltransferase 1, muscle isoform: CPT1B (308502866); carnitine O-palmitoyltransferase 1, brain isoform: CPT1C (308490167).

Modules complete in this genome
- beta-Oxidation, acyl-CoA synthesis (M00086)
- Fatty acid biosynthesis, elongation (M00083)
- Fatty acid elongation in mitochondria (M00085)
- beta-Oxidation (M00087)
